Cardiolipin Biosynthesis CL(20:2(11Z,14Z)/16:1(9Z)/18:0/20:3(11Z,14Z,17Z)) (SMP0661389)

Organism: Rattus norvegicus
Category: Metabolite Pathway / Metabolic
Propagated by homology from SMP0220856

Description:
Cardiolipin (CL) is an important component of the inner mitochondrial membrane where it constitutes about 20% of the total lipid composition. It is essential for the optimal function of numerous enzymes that are involved in mitochondrial energy metabolism (Wikipedia). Cardiolipin biosynthesis occurs mainly in the mitochondria, but there also exists an alternative synthesis route for CDP-diacylglycerol that takes place in the endoplasmic reticulum. This second route may supplement this pathway. All membrane-localized enzymes are coloured dark green in the image. First, dihydroxyacetone phosphate (or glycerone phosphate) from glycolysis is used by the cytosolic enzyme glycerol-3-phosphate dehydrogenase [NAD(+)] to synthesize sn-glycerol 3-phosphate. Second, the mitochondrial outer membrane enzyme glycerol-3-phosphate acyltransferase esterifies an acyl-group to the sn-1 position of sn-glycerol 3-phosphate to form 1-acyl-sn-glycerol 3-phosphate (lysophosphatidic acid or LPA). Third, the enzyme 1-acyl-sn-glycerol-3-phosphate acyltransferase converts LPA into phosphatidic acid (PA or 1,2-diacyl-sn-glycerol 3-phosphate) by esterifying an acyl-group to the sn-2 position of the glycerol backbone. PA is then transferred to the inner mitochondrial membrane to continue cardiolipin synthesis. Fourth, magnesium-dependent phosphatidate cytidylyltransferase catalyzes the conversion of PA into CDP-diacylglycerol. Fifth, CDP-diacylglycerol--glycerol-3-phosphate 3-phosphatidyltransferase synthesizes phosphatidylglycerophosphate (PGP). Sixth, phosphatidylglycerophosphatase and protein-tyrosine phosphatase dephosphorylates PGP to form phosphatidylglycerol (PG). Last, cardiolipin synthase catalyzes the synthesis of cardiolipin by transferring a phosphatidyl group from a second CDP-diacylglycerol to PG. It requires a divalent metal cation cofactor.

References:
PMID 15057822, PMID 22673903, PMID 15489334, PMID 15632090